acIII-FNE-F8_SEED_model (celawson87/reverseEcology): Tryptophan metabolism
Organism: an organism or community that the file does not name
3 reactions and 3 genes.
The model file names no subsystems; reactions are grouped by the subsystem or pathway that their identifiers have in BiGG, VMH, KEGG or MetaCyc, so a group may be only a fragment of its pathway.

1. N-Formyl-L-kynurenine amidohydrolase, EC 3.5.1.9
   H2O + N-Formylkynurenine <=> H+ + L-Kynurenine + Formate  (cytosol_0)
   Genes: acIII-FNE-F8_CDS_4143

2. Indole-3-acetamide amidohydrolase, EC 3.5.1.4
   H2O + Indole-3-acetamide => NH3 + Indoleacetate  (cytosol_0)
   Genes: acIII-FNE-F8_CDS_4271

3. L-Tryptophan decarboxy-lyase, EC 4.1.1.28
   L-Tryptophan + H+ => Tryptamine + CO2  (cytosol_0)
   Genes: acIII-FNE-F8_CDS_3675

Genes: acIII-FNE-F8_CDS_4143, acIII-FNE-F8_CDS_4271, acIII-FNE-F8_CDS_3675